modelKMX_galactosidase (edkerk/pcSecYeastSpecies): Transport (part 39 of 103)
Organism: an organism or community that the file does not name
21473 reactions and 269 genes.
The model file names no subsystems; reactions are grouped by the subsystem or pathway that their identifiers have in BiGG, VMH, KEGG or MetaCyc, so a group may be only a fragment of its pathway.

reaction | equation | compartment | EC | gene rule | PMID
r_0715_2_complex_formation | KLMA 60493 folding [nucleus] → r 0715 2 complex [cytoplasm] | several | - | - | -
r_0720_fwd_complex_formation | KLMA 30527 folding [mitochondrion] → r 0720 fwd complex [cytoplasm] | several | - | - | -
r_0720_rvs_complex_formation | KLMA 30527 folding [mitochondrion] → r 0720 rvs complex [cytoplasm] | several | - | - | -
r_0721_fwd_complex_formation | KLMA 30527 folding [mitochondrion] → r 0721 fwd complex [cytoplasm] | several | - | - | -
r_0721_rvs_complex_formation | KLMA 30527 folding [mitochondrion] → r 0721 rvs complex [cytoplasm] | several | - | - | -
r_0724_complex_formation | KLMA 60541 folding [mitochondrion] → r 0724 complex [cytoplasm] | several | - | - | -
r_0725_fwd_complex_formation | KLMA 50493 folding [mitochondrion] → r 0725 fwd complex [cytoplasm] | several | - | - | -
r_0725_rvs_complex_formation | KLMA 50493 folding [mitochondrion] → r 0725 rvs complex [cytoplasm] | several | - | - | -
r_0729_2_fwd_complex_formation | KLMA 40588 folding [nucleus] → r 0729 2 fwd complex [cytoplasm] | several | - | - | -
r_0729_2_rvs_complex_formation | KLMA 40588 folding [nucleus] → r 0729 2 rvs complex [cytoplasm] | several | - | - | -
r_0729_4_fwd_complex_formation | KLMA 60252 folding [nucleus] → r 0729 4 fwd complex [cytoplasm] | several | - | - | -
r_0729_4_rvs_complex_formation | KLMA 60252 folding [nucleus] → r 0729 4 rvs complex [cytoplasm] | several | - | - | -
r_0729_5_fwd_complex_formation | KLMA 10383 folding [nucleus] → r 0729 5 fwd complex [cytoplasm] | several | - | - | -
r_0729_5_rvs_complex_formation | KLMA 10383 folding [nucleus] → r 0729 5 rvs complex [cytoplasm] | several | - | - | -
r_0730_2_fwd_complex_formation | KLMA 40588 folding [nucleus] → r 0730 2 fwd complex [cytoplasm] | several | - | - | -
r_0730_2_rvs_complex_formation | KLMA 40588 folding [nucleus] → r 0730 2 rvs complex [cytoplasm] | several | - | - | -
r_0730_4_fwd_complex_formation | KLMA 60252 folding [nucleus] → r 0730 4 fwd complex [cytoplasm] | several | - | - | -
r_0730_4_rvs_complex_formation | KLMA 60252 folding [nucleus] → r 0730 4 rvs complex [cytoplasm] | several | - | - | -
r_0730_5_fwd_complex_formation | KLMA 10383 folding [nucleus] → r 0730 5 fwd complex [cytoplasm] | several | - | - | -
r_0730_5_rvs_complex_formation | KLMA 10383 folding [nucleus] → r 0730 5 rvs complex [cytoplasm] | several | - | - | -
r_0731_1_complex_formation | KLMA 40588 folding [nucleus] → r 0731 1 complex [cytoplasm] | several | - | - | -
r_0731_3_complex_formation | KLMA 60252 folding [nucleus] → r 0731 3 complex [cytoplasm] | several | - | - | -
r_0731_4_complex_formation | KLMA 10383 folding [nucleus] → r 0731 4 complex [cytoplasm] | several | - | - | -
r_0732_1_fwd_complex_formation | KLMA 30424 folding [mitochondrion] → r 0732 1 fwd complex [cytoplasm] | several | - | - | -
r_0732_1_rvs_complex_formation | KLMA 30424 folding [mitochondrion] → r 0732 1 rvs complex [cytoplasm] | several | - | - | -
r_0732_2_fwd_complex_formation | KLMA 50513 folding [mitochondrion] → r 0732 2 fwd complex [cytoplasm] | several | - | - | -
r_0732_2_rvs_complex_formation | KLMA 50513 folding [mitochondrion] → r 0732 2 rvs complex [cytoplasm] | several | - | - | -
r_0733_fwd_complex_formation | KLMA 50513 folding [mitochondrion] → r 0733 fwd complex [cytoplasm] | several | - | - | -
r_0733_rvs_complex_formation | KLMA 50513 folding [mitochondrion] → r 0733 rvs complex [cytoplasm] | several | - | - | -
r_0734_fwd_complex_formation | KLMA 30424 folding [mitochondrion] → r 0734 fwd complex [cytoplasm] | several | - | - | -
r_0734_rvs_complex_formation | KLMA 30424 folding [mitochondrion] → r 0734 rvs complex [cytoplasm] | several | - | - | -
r_0735_complex_formation | KLMA 50513 folding [mitochondrion] → r 0735 complex [cytoplasm] | several | - | - | -
r_0738_1_complex_formation | KLMA 20817 folding [mitochondrion] → r 0738 1 complex [cytoplasm] | several | - | - | -
r_0749_complex_formation | KLMA 80395 folding [mitochondrion] → r 0749 complex [cytoplasm] | several | - | - | -
r_0750_1_fwd_complex_formation | KLMA 20673 folding [nucleus] → r 0750 1 fwd complex [cytoplasm] | several | - | - | -
r_0750_1_rvs_complex_formation | KLMA 20673 folding [nucleus] → r 0750 1 rvs complex [cytoplasm] | several | - | - | -
r_0750_2_fwd_complex_formation | KLMA 50012 folding [mitochondrion] → r 0750 2 fwd complex [cytoplasm] | several | - | - | -
r_0750_2_rvs_complex_formation | KLMA 50012 folding [mitochondrion] → r 0750 2 rvs complex [cytoplasm] | several | - | - | -
r_0750_3_fwd_complex_formation | KLMA 40404 folding [mitochondrion] → r 0750 3 fwd complex [cytoplasm] | several | - | - | -
r_0750_3_rvs_complex_formation | KLMA 40404 folding [mitochondrion] → r 0750 3 rvs complex [cytoplasm] | several | - | - | -
r_0751_complex_formation | KLMA 70175 folding [mitochondrion] → r 0751 complex [cytoplasm] | several | - | - | -
r_0752_1_complex_formation | KLMA 10437 folding [peroxisome] → r 0752 1 complex [cytoplasm] | several | - | - | -
r_0752_2_complex_formation | KLMA 20774 folding [peroxisome] → r 0752 2 complex [cytoplasm] | several | - | - | -
r_0752_3_complex_formation | KLMA 30640 folding [peroxisome] → r 0752 3 complex [cytoplasm] | several | - | - | -
r_0756_complex_formation | KLMA 70175 folding [mitochondrion] → r 0756 complex [cytoplasm] | several | - | - | -
r_0757_fwd_complex_formation | KLMA 30424 folding [mitochondrion] → r 0757 fwd complex [cytoplasm] | several | - | - | -
r_0757_rvs_complex_formation | KLMA 30424 folding [mitochondrion] → r 0757 rvs complex [cytoplasm] | several | - | - | -
r_0758_fwd_complex_formation | KLMA 30424 folding [mitochondrion] → r 0758 fwd complex [cytoplasm] | several | - | - | -
r_0758_rvs_complex_formation | KLMA 30424 folding [mitochondrion] → r 0758 rvs complex [cytoplasm] | several | - | - | -
r_0759_2_complex_formation | KLMA 40083 folding [peroxisome] → r 0759 2 complex [cytoplasm] | several | - | - | -
r_0760_2_complex_formation | KLMA 40083 folding [peroxisome] → r 0760 2 complex [cytoplasm] | several | - | - | -
r_0761_1_fwd_complex_formation | KLMA 30695 folding [mitochondrion] → r 0761 1 fwd complex [cytoplasm] | several | - | - | -
r_0761_1_rvs_complex_formation | KLMA 30695 folding [mitochondrion] → r 0761 1 rvs complex [cytoplasm] | several | - | - | -
r_0774_1_fwd_complex_formation | KLMA 20673 folding [nucleus] → r 0774 1 fwd complex [cytoplasm] | several | - | - | -
r_0774_1_rvs_complex_formation | KLMA 20673 folding [nucleus] → r 0774 1 rvs complex [cytoplasm] | several | - | - | -
r_0774_2_fwd_complex_formation | KLMA 50012 folding [mitochondrion] → r 0774 2 fwd complex [cytoplasm] | several | - | - | -
r_0774_2_rvs_complex_formation | KLMA 50012 folding [mitochondrion] → r 0774 2 rvs complex [cytoplasm] | several | - | - | -
r_0774_3_fwd_complex_formation | KLMA 40404 folding [mitochondrion] → r 0774 3 fwd complex [cytoplasm] | several | - | - | -
r_0774_3_rvs_complex_formation | KLMA 40404 folding [mitochondrion] → r 0774 3 rvs complex [cytoplasm] | several | - | - | -
r_0776_1_fwd_complex_formation | KLMA 20673 folding [nucleus] → r 0776 1 fwd complex [cytoplasm] | several | - | - | -
r_0776_1_rvs_complex_formation | KLMA 20673 folding [nucleus] → r 0776 1 rvs complex [cytoplasm] | several | - | - | -
r_0776_2_fwd_complex_formation | KLMA 50012 folding [mitochondrion] → r 0776 2 fwd complex [cytoplasm] | several | - | - | -
r_0776_2_rvs_complex_formation | KLMA 50012 folding [mitochondrion] → r 0776 2 rvs complex [cytoplasm] | several | - | - | -
r_0776_3_fwd_complex_formation | KLMA 40404 folding [mitochondrion] → r 0776 3 fwd complex [cytoplasm] | several | - | - | -
r_0776_3_rvs_complex_formation | KLMA 40404 folding [mitochondrion] → r 0776 3 rvs complex [cytoplasm] | several | - | - | -
r_0777_1_fwd_complex_formation | KLMA 20673 folding [nucleus] → r 0777 1 fwd complex [cytoplasm] | several | - | - | -
r_0777_1_rvs_complex_formation | KLMA 20673 folding [nucleus] → r 0777 1 rvs complex [cytoplasm] | several | - | - | -
r_0777_2_fwd_complex_formation | KLMA 50012 folding [mitochondrion] → r 0777 2 fwd complex [cytoplasm] | several | - | - | -
r_0777_2_rvs_complex_formation | KLMA 50012 folding [mitochondrion] → r 0777 2 rvs complex [cytoplasm] | several | - | - | -
r_0777_3_fwd_complex_formation | KLMA 40404 folding [mitochondrion] → r 0777 3 fwd complex [cytoplasm] | several | - | - | -
r_0777_3_rvs_complex_formation | KLMA 40404 folding [mitochondrion] → r 0777 3 rvs complex [cytoplasm] | several | - | - | -
r_0778_1_fwd_complex_formation | KLMA 20673 folding [nucleus] → r 0778 1 fwd complex [cytoplasm] | several | - | - | -
r_0778_1_rvs_complex_formation | KLMA 20673 folding [nucleus] → r 0778 1 rvs complex [cytoplasm] | several | - | - | -
r_0778_2_fwd_complex_formation | KLMA 50012 folding [mitochondrion] → r 0778 2 fwd complex [cytoplasm] | several | - | - | -
r_0778_2_rvs_complex_formation | KLMA 50012 folding [mitochondrion] → r 0778 2 rvs complex [cytoplasm] | several | - | - | -
r_0778_3_fwd_complex_formation | KLMA 40404 folding [mitochondrion] → r 0778 3 fwd complex [cytoplasm] | several | - | - | -
r_0778_3_rvs_complex_formation | KLMA 40404 folding [mitochondrion] → r 0778 3 rvs complex [cytoplasm] | several | - | - | -
r_0779_1_fwd_complex_formation | KLMA 20673 folding [nucleus] → r 0779 1 fwd complex [cytoplasm] | several | - | - | -
r_0779_1_rvs_complex_formation | KLMA 20673 folding [nucleus] → r 0779 1 rvs complex [cytoplasm] | several | - | - | -
r_0779_2_fwd_complex_formation | KLMA 50012 folding [mitochondrion] → r 0779 2 fwd complex [cytoplasm] | several | - | - | -
r_0779_2_rvs_complex_formation | KLMA 50012 folding [mitochondrion] → r 0779 2 rvs complex [cytoplasm] | several | - | - | -
r_0779_3_fwd_complex_formation | KLMA 40404 folding [mitochondrion] → r 0779 3 fwd complex [cytoplasm] | several | - | - | -
r_0779_3_rvs_complex_formation | KLMA 40404 folding [mitochondrion] → r 0779 3 rvs complex [cytoplasm] | several | - | - | -
r_0780_1_fwd_complex_formation | KLMA 20673 folding [nucleus] → r 0780 1 fwd complex [cytoplasm] | several | - | - | -
r_0780_1_rvs_complex_formation | KLMA 20673 folding [nucleus] → r 0780 1 rvs complex [cytoplasm] | several | - | - | -
r_0780_2_fwd_complex_formation | KLMA 50012 folding [mitochondrion] → r 0780 2 fwd complex [cytoplasm] | several | - | - | -
r_0780_2_rvs_complex_formation | KLMA 50012 folding [mitochondrion] → r 0780 2 rvs complex [cytoplasm] | several | - | - | -
r_0780_3_fwd_complex_formation | KLMA 40404 folding [mitochondrion] → r 0780 3 fwd complex [cytoplasm] | several | - | - | -
r_0780_3_rvs_complex_formation | KLMA 40404 folding [mitochondrion] → r 0780 3 rvs complex [cytoplasm] | several | - | - | -
r_0781_1_fwd_complex_formation | KLMA 20673 folding [nucleus] → r 0781 1 fwd complex [cytoplasm] | several | - | - | -
r_0781_1_rvs_complex_formation | KLMA 20673 folding [nucleus] → r 0781 1 rvs complex [cytoplasm] | several | - | - | -
r_0781_2_fwd_complex_formation | KLMA 50012 folding [mitochondrion] → r 0781 2 fwd complex [cytoplasm] | several | - | - | -
r_0781_2_rvs_complex_formation | KLMA 50012 folding [mitochondrion] → r 0781 2 rvs complex [cytoplasm] | several | - | - | -
r_0781_3_fwd_complex_formation | KLMA 40404 folding [mitochondrion] → r 0781 3 fwd complex [cytoplasm] | several | - | - | -
r_0781_3_rvs_complex_formation | KLMA 40404 folding [mitochondrion] → r 0781 3 rvs complex [cytoplasm] | several | - | - | -
r_0782_1_fwd_complex_formation | KLMA 20673 folding [nucleus] → r 0782 1 fwd complex [cytoplasm] | several | - | - | -
r_0782_1_rvs_complex_formation | KLMA 20673 folding [nucleus] → r 0782 1 rvs complex [cytoplasm] | several | - | - | -
r_0782_2_fwd_complex_formation | KLMA 50012 folding [mitochondrion] → r 0782 2 fwd complex [cytoplasm] | several | - | - | -
r_0782_2_rvs_complex_formation | KLMA 50012 folding [mitochondrion] → r 0782 2 rvs complex [cytoplasm] | several | - | - | -
r_0782_3_fwd_complex_formation | KLMA 40404 folding [mitochondrion] → r 0782 3 fwd complex [cytoplasm] | several | - | - | -
r_0782_3_rvs_complex_formation | KLMA 40404 folding [mitochondrion] → r 0782 3 rvs complex [cytoplasm] | several | - | - | -
r_0783_1_fwd_complex_formation | KLMA 20673 folding [nucleus] → r 0783 1 fwd complex [cytoplasm] | several | - | - | -
r_0783_1_rvs_complex_formation | KLMA 20673 folding [nucleus] → r 0783 1 rvs complex [cytoplasm] | several | - | - | -
r_0783_2_fwd_complex_formation | KLMA 50012 folding [mitochondrion] → r 0783 2 fwd complex [cytoplasm] | several | - | - | -
r_0783_2_rvs_complex_formation | KLMA 50012 folding [mitochondrion] → r 0783 2 rvs complex [cytoplasm] | several | - | - | -
r_0783_3_fwd_complex_formation | KLMA 40404 folding [mitochondrion] → r 0783 3 fwd complex [cytoplasm] | several | - | - | -
r_0783_3_rvs_complex_formation | KLMA 40404 folding [mitochondrion] → r 0783 3 rvs complex [cytoplasm] | several | - | - | -
r_0785_4_fwd_complex_formation | KLMA 20158 folding [mitochondrion] → r 0785 4 fwd complex [cytoplasm] | several | - | - | -
r_0785_4_rvs_complex_formation | KLMA 20158 folding [mitochondrion] → r 0785 4 rvs complex [cytoplasm] | several | - | - | -
r_0785_5_fwd_complex_formation | KLMA 20005 folding [mitochondrion] → r 0785 5 fwd complex [cytoplasm] | several | - | - | -
r_0785_5_rvs_complex_formation | KLMA 20005 folding [mitochondrion] → r 0785 5 rvs complex [cytoplasm] | several | - | - | -
r_0785_7_fwd_complex_formation | KLMA 40624 folding [mitochondrion] → r 0785 7 fwd complex [cytoplasm] | several | - | - | -
r_0785_7_rvs_complex_formation | KLMA 40624 folding [mitochondrion] → r 0785 7 rvs complex [cytoplasm] | several | - | - | -
r_0786_1_fwd_complex_formation | KLMA 20673 folding [nucleus] → r 0786 1 fwd complex [cytoplasm] | several | - | - | -
r_0786_1_rvs_complex_formation | KLMA 20673 folding [nucleus] → r 0786 1 rvs complex [cytoplasm] | several | - | - | -
r_0786_2_fwd_complex_formation | KLMA 50012 folding [mitochondrion] → r 0786 2 fwd complex [cytoplasm] | several | - | - | -
r_0786_2_rvs_complex_formation | KLMA 50012 folding [mitochondrion] → r 0786 2 rvs complex [cytoplasm] | several | - | - | -
r_0786_3_fwd_complex_formation | KLMA 40404 folding [mitochondrion] → r 0786 3 fwd complex [cytoplasm] | several | - | - | -
r_0786_3_rvs_complex_formation | KLMA 40404 folding [mitochondrion] → r 0786 3 rvs complex [cytoplasm] | several | - | - | -
r_0787_1_fwd_complex_formation | KLMA 20673 folding [nucleus] → r 0787 1 fwd complex [cytoplasm] | several | - | - | -
r_0787_1_rvs_complex_formation | KLMA 20673 folding [nucleus] → r 0787 1 rvs complex [cytoplasm] | several | - | - | -
r_0787_2_fwd_complex_formation | KLMA 50012 folding [mitochondrion] → r 0787 2 fwd complex [cytoplasm] | several | - | - | -
r_0787_2_rvs_complex_formation | KLMA 50012 folding [mitochondrion] → r 0787 2 rvs complex [cytoplasm] | several | - | - | -
r_0787_3_fwd_complex_formation | KLMA 40404 folding [mitochondrion] → r 0787 3 fwd complex [cytoplasm] | several | - | - | -
r_0787_3_rvs_complex_formation | KLMA 40404 folding [mitochondrion] → r 0787 3 rvs complex [cytoplasm] | several | - | - | -
r_0788_1_fwd_complex_formation | KLMA 20673 folding [nucleus] → r 0788 1 fwd complex [cytoplasm] | several | - | - | -
r_0788_1_rvs_complex_formation | KLMA 20673 folding [nucleus] → r 0788 1 rvs complex [cytoplasm] | several | - | - | -
r_0788_2_fwd_complex_formation | KLMA 50012 folding [mitochondrion] → r 0788 2 fwd complex [cytoplasm] | several | - | - | -
r_0788_2_rvs_complex_formation | KLMA 50012 folding [mitochondrion] → r 0788 2 rvs complex [cytoplasm] | several | - | - | -
r_0788_3_fwd_complex_formation | KLMA 40404 folding [mitochondrion] → r 0788 3 fwd complex [cytoplasm] | several | - | - | -
r_0788_3_rvs_complex_formation | KLMA 40404 folding [mitochondrion] → r 0788 3 rvs complex [cytoplasm] | several | - | - | -
r_0789_1_fwd_complex_formation | KLMA 20673 folding [nucleus] → r 0789 1 fwd complex [cytoplasm] | several | - | - | -
r_0789_1_rvs_complex_formation | KLMA 20673 folding [nucleus] → r 0789 1 rvs complex [cytoplasm] | several | - | - | -
r_0789_2_fwd_complex_formation | KLMA 50012 folding [mitochondrion] → r 0789 2 fwd complex [cytoplasm] | several | - | - | -
r_0789_2_rvs_complex_formation | KLMA 50012 folding [mitochondrion] → r 0789 2 rvs complex [cytoplasm] | several | - | - | -
r_0789_3_fwd_complex_formation | KLMA 40404 folding [mitochondrion] → r 0789 3 fwd complex [cytoplasm] | several | - | - | -
r_0789_3_rvs_complex_formation | KLMA 40404 folding [mitochondrion] → r 0789 3 rvs complex [cytoplasm] | several | - | - | -
r_0790_1_fwd_complex_formation | KLMA 20673 folding [nucleus] → r 0790 1 fwd complex [cytoplasm] | several | - | - | -
r_0790_1_rvs_complex_formation | KLMA 20673 folding [nucleus] → r 0790 1 rvs complex [cytoplasm] | several | - | - | -
r_0790_2_fwd_complex_formation | KLMA 50012 folding [mitochondrion] → r 0790 2 fwd complex [cytoplasm] | several | - | - | -
r_0790_2_rvs_complex_formation | KLMA 50012 folding [mitochondrion] → r 0790 2 rvs complex [cytoplasm] | several | - | - | -
r_0790_3_fwd_complex_formation | KLMA 40404 folding [mitochondrion] → r 0790 3 fwd complex [cytoplasm] | several | - | - | -
r_0790_3_rvs_complex_formation | KLMA 40404 folding [mitochondrion] → r 0790 3 rvs complex [cytoplasm] | several | - | - | -
r_0791_1_fwd_complex_formation | KLMA 20673 folding [nucleus] → r 0791 1 fwd complex [cytoplasm] | several | - | - | -
r_0791_1_rvs_complex_formation | KLMA 20673 folding [nucleus] → r 0791 1 rvs complex [cytoplasm] | several | - | - | -
r_0791_2_fwd_complex_formation | KLMA 50012 folding [mitochondrion] → r 0791 2 fwd complex [cytoplasm] | several | - | - | -
r_0791_2_rvs_complex_formation | KLMA 50012 folding [mitochondrion] → r 0791 2 rvs complex [cytoplasm] | several | - | - | -
r_0791_3_fwd_complex_formation | KLMA 40404 folding [mitochondrion] → r 0791 3 fwd complex [cytoplasm] | several | - | - | -
r_0791_3_rvs_complex_formation | KLMA 40404 folding [mitochondrion] → r 0791 3 rvs complex [cytoplasm] | several | - | - | -
r_0792_1_fwd_complex_formation | KLMA 20673 folding [nucleus] → r 0792 1 fwd complex [cytoplasm] | several | - | - | -
r_0792_1_rvs_complex_formation | KLMA 20673 folding [nucleus] → r 0792 1 rvs complex [cytoplasm] | several | - | - | -
r_0792_2_fwd_complex_formation | KLMA 50012 folding [mitochondrion] → r 0792 2 fwd complex [cytoplasm] | several | - | - | -
r_0792_2_rvs_complex_formation | KLMA 50012 folding [mitochondrion] → r 0792 2 rvs complex [cytoplasm] | several | - | - | -
r_0792_3_fwd_complex_formation | KLMA 40404 folding [mitochondrion] → r 0792 3 fwd complex [cytoplasm] | several | - | - | -
r_0792_3_rvs_complex_formation | KLMA 40404 folding [mitochondrion] → r 0792 3 rvs complex [cytoplasm] | several | - | - | -
r_0793_1_fwd_complex_formation | KLMA 20673 folding [nucleus] → r 0793 1 fwd complex [cytoplasm] | several | - | - | -
r_0793_1_rvs_complex_formation | KLMA 20673 folding [nucleus] → r 0793 1 rvs complex [cytoplasm] | several | - | - | -
r_0793_2_fwd_complex_formation | KLMA 50012 folding [mitochondrion] → r 0793 2 fwd complex [cytoplasm] | several | - | - | -
r_0793_2_rvs_complex_formation | KLMA 50012 folding [mitochondrion] → r 0793 2 rvs complex [cytoplasm] | several | - | - | -
r_0793_3_fwd_complex_formation | KLMA 40404 folding [mitochondrion] → r 0793 3 fwd complex [cytoplasm] | several | - | - | -
r_0793_3_rvs_complex_formation | KLMA 40404 folding [mitochondrion] → r 0793 3 rvs complex [cytoplasm] | several | - | - | -
r_0794_1_fwd_complex_formation | KLMA 20673 folding [nucleus] → r 0794 1 fwd complex [cytoplasm] | several | - | - | -
r_0794_1_rvs_complex_formation | KLMA 20673 folding [nucleus] → r 0794 1 rvs complex [cytoplasm] | several | - | - | -
r_0794_2_fwd_complex_formation | KLMA 50012 folding [mitochondrion] → r 0794 2 fwd complex [cytoplasm] | several | - | - | -
r_0794_2_rvs_complex_formation | KLMA 50012 folding [mitochondrion] → r 0794 2 rvs complex [cytoplasm] | several | - | - | -
r_0794_3_fwd_complex_formation | KLMA 40404 folding [mitochondrion] → r 0794 3 fwd complex [cytoplasm] | several | - | - | -
r_0794_3_rvs_complex_formation | KLMA 40404 folding [mitochondrion] → r 0794 3 rvs complex [cytoplasm] | several | - | - | -
r_0795_1_fwd_complex_formation | KLMA 20673 folding [nucleus] → r 0795 1 fwd complex [cytoplasm] | several | - | - | -
r_0795_1_rvs_complex_formation | KLMA 20673 folding [nucleus] → r 0795 1 rvs complex [cytoplasm] | several | - | - | -
r_0795_2_fwd_complex_formation | KLMA 50012 folding [mitochondrion] → r 0795 2 fwd complex [cytoplasm] | several | - | - | -
r_0795_2_rvs_complex_formation | KLMA 50012 folding [mitochondrion] → r 0795 2 rvs complex [cytoplasm] | several | - | - | -
r_0795_3_fwd_complex_formation | KLMA 40404 folding [mitochondrion] → r 0795 3 fwd complex [cytoplasm] | several | - | - | -
r_0795_3_rvs_complex_formation | KLMA 40404 folding [mitochondrion] → r 0795 3 rvs complex [cytoplasm] | several | - | - | -
r_0796_1_fwd_complex_formation | KLMA 20673 folding [nucleus] → r 0796 1 fwd complex [cytoplasm] | several | - | - | -
r_0796_1_rvs_complex_formation | KLMA 20673 folding [nucleus] → r 0796 1 rvs complex [cytoplasm] | several | - | - | -
r_0796_2_fwd_complex_formation | KLMA 50012 folding [mitochondrion] → r 0796 2 fwd complex [cytoplasm] | several | - | - | -
r_0796_2_rvs_complex_formation | KLMA 50012 folding [mitochondrion] → r 0796 2 rvs complex [cytoplasm] | several | - | - | -
r_0796_3_fwd_complex_formation | KLMA 40404 folding [mitochondrion] → r 0796 3 fwd complex [cytoplasm] | several | - | - | -
r_0796_3_rvs_complex_formation | KLMA 40404 folding [mitochondrion] → r 0796 3 rvs complex [cytoplasm] | several | - | - | -
r_0797_1_fwd_complex_formation | KLMA 20673 folding [nucleus] → r 0797 1 fwd complex [cytoplasm] | several | - | - | -
r_0797_1_rvs_complex_formation | KLMA 20673 folding [nucleus] → r 0797 1 rvs complex [cytoplasm] | several | - | - | -
r_0797_2_fwd_complex_formation | KLMA 50012 folding [mitochondrion] → r 0797 2 fwd complex [cytoplasm] | several | - | - | -
r_0797_2_rvs_complex_formation | KLMA 50012 folding [mitochondrion] → r 0797 2 rvs complex [cytoplasm] | several | - | - | -
r_0797_3_fwd_complex_formation | KLMA 40404 folding [mitochondrion] → r 0797 3 fwd complex [cytoplasm] | several | - | - | -
r_0797_3_rvs_complex_formation | KLMA 40404 folding [mitochondrion] → r 0797 3 rvs complex [cytoplasm] | several | - | - | -
r_0800_2_fwd_complex_formation | KLMA 40083 folding [peroxisome] → r 0800 2 fwd complex [cytoplasm] | several | - | - | -
r_0800_2_rvs_complex_formation | KLMA 40083 folding [peroxisome] → r 0800 2 rvs complex [cytoplasm] | several | - | - | -
r_0801_1_fwd_complex_formation | KLMA 20673 folding [nucleus] → r 0801 1 fwd complex [cytoplasm] | several | - | - | -
r_0801_1_rvs_complex_formation | KLMA 20673 folding [nucleus] → r 0801 1 rvs complex [cytoplasm] | several | - | - | -
r_0801_2_fwd_complex_formation | KLMA 50012 folding [mitochondrion] → r 0801 2 fwd complex [cytoplasm] | several | - | - | -
r_0801_2_rvs_complex_formation | KLMA 50012 folding [mitochondrion] → r 0801 2 rvs complex [cytoplasm] | several | - | - | -
r_0801_3_fwd_complex_formation | KLMA 40404 folding [mitochondrion] → r 0801 3 fwd complex [cytoplasm] | several | - | - | -
r_0801_3_rvs_complex_formation | KLMA 40404 folding [mitochondrion] → r 0801 3 rvs complex [cytoplasm] | several | - | - | -
r_0802_1_fwd_complex_formation | KLMA 20673 folding [nucleus] → r 0802 1 fwd complex [cytoplasm] | several | - | - | -
r_0802_1_rvs_complex_formation | KLMA 20673 folding [nucleus] → r 0802 1 rvs complex [cytoplasm] | several | - | - | -
r_0802_2_fwd_complex_formation | KLMA 50012 folding [mitochondrion] → r 0802 2 fwd complex [cytoplasm] | several | - | - | -
r_0802_2_rvs_complex_formation | KLMA 50012 folding [mitochondrion] → r 0802 2 rvs complex [cytoplasm] | several | - | - | -
r_0802_3_fwd_complex_formation | KLMA 40404 folding [mitochondrion] → r 0802 3 fwd complex [cytoplasm] | several | - | - | -
r_0802_3_rvs_complex_formation | KLMA 40404 folding [mitochondrion] → r 0802 3 rvs complex [cytoplasm] | several | - | - | -
r_0803_1_fwd_complex_formation | KLMA 20673 folding [nucleus] → r 0803 1 fwd complex [cytoplasm] | several | - | - | -
r_0803_1_rvs_complex_formation | KLMA 20673 folding [nucleus] → r 0803 1 rvs complex [cytoplasm] | several | - | - | -
r_0803_2_fwd_complex_formation | KLMA 50012 folding [mitochondrion] → r 0803 2 fwd complex [cytoplasm] | several | - | - | -
r_0803_2_rvs_complex_formation | KLMA 50012 folding [mitochondrion] → r 0803 2 rvs complex [cytoplasm] | several | - | - | -
r_0803_3_fwd_complex_formation | KLMA 40404 folding [mitochondrion] → r 0803 3 fwd complex [cytoplasm] | several | - | - | -
r_0803_3_rvs_complex_formation | KLMA 40404 folding [mitochondrion] → r 0803 3 rvs complex [cytoplasm] | several | - | - | -
r_0804_1_fwd_complex_formation | KLMA 20673 folding [nucleus] → r 0804 1 fwd complex [cytoplasm] | several | - | - | -
r_0804_1_rvs_complex_formation | KLMA 20673 folding [nucleus] → r 0804 1 rvs complex [cytoplasm] | several | - | - | -
r_0804_2_fwd_complex_formation | KLMA 50012 folding [mitochondrion] → r 0804 2 fwd complex [cytoplasm] | several | - | - | -
r_0804_2_rvs_complex_formation | KLMA 50012 folding [mitochondrion] → r 0804 2 rvs complex [cytoplasm] | several | - | - | -
r_0804_3_fwd_complex_formation | KLMA 40404 folding [mitochondrion] → r 0804 3 fwd complex [cytoplasm] | several | - | - | -
r_0804_3_rvs_complex_formation | KLMA 40404 folding [mitochondrion] → r 0804 3 rvs complex [cytoplasm] | several | - | - | -
r_0811_1_complex_formation | KLMA 10692 folding [mitochondrion] → r 0811 1 complex [cytoplasm] | several | - | - | -
r_0812_complex_formation | KLMA_10298_folding [endoplasmic reticulum] → r 0812 complex [cytoplasm] | several | - | - | -
r_0813_complex_formation | KLMA_10298_folding [endoplasmic reticulum] → r 0813 complex [cytoplasm] | several | - | - | -
r_0823_2_fwd_complex_formation | KLMA 40083 folding [peroxisome] → r 0823 2 fwd complex [cytoplasm] | several | - | - | -
r_0823_2_rvs_complex_formation | KLMA 40083 folding [peroxisome] → r 0823 2 rvs complex [cytoplasm] | several | - | - | -
r_0834_4_complex_formation | KLMA 20158 folding [mitochondrion] → r 0834 4 complex [cytoplasm] | several | - | - | -
r_0835_4_complex_formation | KLMA 20158 folding [mitochondrion] → r 0835 4 complex [cytoplasm] | several | - | - | -
r_0838_1_complex_formation | KLMA 20673 folding [nucleus] → r 0838 1 complex [cytoplasm] | several | - | - | -
r_0838_2_complex_formation | KLMA 50012 folding [mitochondrion] → r 0838 2 complex [cytoplasm] | several | - | - | -
r_0838_3_complex_formation | KLMA 40404 folding [mitochondrion] → r 0838 3 complex [cytoplasm] | several | - | - | -
r_0842_fwd_complex_formation | KLMA 70426 folding [peroxisome] → r 0842 fwd complex [cytoplasm] | several | - | - | -
r_0842_rvs_complex_formation | KLMA 70426 folding [peroxisome] → r 0842 rvs complex [cytoplasm] | several | - | - | -
r_0843_fwd_complex_formation | KLMA 40110 folding [mitochondrion] → r 0843 fwd complex [cytoplasm] | several | - | - | -
r_0843_rvs_complex_formation | KLMA 40110 folding [mitochondrion] → r 0843 rvs complex [cytoplasm] | several | - | - | -
r_0847_complex_formation | KLMA_60263_folding [endoplasmic reticulum] → r 0847 complex [cytoplasm] | several | - | - | -
r_0850_2_complex_formation | KLMA 30196 folding [mitochondrion] → r 0850 2 complex [cytoplasm] | several | - | - | -
r_0851_complex_formation | KLMA 30325 folding [peroxisome] → r 0851 complex [cytoplasm] | several | - | - | -
r_0855_1_complex_formation | KLMA 10437 folding [peroxisome] → r 0855 1 complex [cytoplasm] | several | - | - | -
r_0855_2_complex_formation | KLMA 20774 folding [peroxisome] → r 0855 2 complex [cytoplasm] | several | - | - | -
r_0855_3_complex_formation | KLMA 30640 folding [peroxisome] → r 0855 3 complex [cytoplasm] | several | - | - | -
r_0856_1_complex_formation | KLMA 10437 folding [peroxisome] → r 0856 1 complex [cytoplasm] | several | - | - | -
r_0856_2_complex_formation | KLMA 20774 folding [peroxisome] → r 0856 2 complex [cytoplasm] | several | - | - | -
r_0856_3_complex_formation | KLMA 30640 folding [peroxisome] → r 0856 3 complex [cytoplasm] | several | - | - | -
r_0861_1_complex_formation | KLMA 40470 folding [mitochondrion] → r 0861 1 complex [cytoplasm] | several | - | - | -
r_0862_1_complex_formation | KLMA 40470 folding [mitochondrion] → r 0862 1 complex [cytoplasm] | several | - | - | -
r_0863_complex_formation | KLMA_10231_folding [endoplasmic reticulum] → r 0863 complex [cytoplasm] | several | - | - | -
r_0868_complex_formation | KLMA_70223_folding [endoplasmic reticulum] → r 0868 complex [cytoplasm] | several | - | - | -
r_0869_complex_formation | KLMA_70223_folding [endoplasmic reticulum] → r 0869 complex [cytoplasm] | several | - | - | -
r_0870_complex_formation | KLMA_40471_folding [endoplasmic reticulum] → r 0870 complex [cytoplasm] | several | - | - | -
r_0871_complex_formation | KLMA_60419_folding [endoplasmic reticulum] → r 0871 complex [cytoplasm] | several | - | - | -
r_0872_complex_formation | KLMA_60419_folding [endoplasmic reticulum] → r 0872 complex [cytoplasm] | several | - | - | -
r_0875_fwd_complex_formation | KLMA_80292_folding [endoplasmic reticulum] → r 0875 fwd complex [cytoplasm] | several | - | - | -
r_0875_rvs_complex_formation | KLMA_80292_folding [endoplasmic reticulum] → r 0875 rvs complex [cytoplasm] | several | - | - | -
r_0880_fwd_complex_formation | KLMA_20272_folding [endoplasmic reticulum] → r 0880 fwd complex [cytoplasm] | several | - | - | -
r_0880_rvs_complex_formation | KLMA_20272_folding [endoplasmic reticulum] → r 0880 rvs complex [cytoplasm] | several | - | - | -
r_0881_fwd_complex_formation | KLMA_20272_folding [endoplasmic reticulum] → r 0881 fwd complex [cytoplasm] | several | - | - | -
r_0881_rvs_complex_formation | KLMA_20272_folding [endoplasmic reticulum] → r 0881 rvs complex [cytoplasm] | several | - | - | -
r_0882_fwd_complex_formation | KLMA_40509_folding [endoplasmic reticulum] → r 0882 fwd complex [cytoplasm] | several | - | - | -
r_0882_rvs_complex_formation | KLMA_40509_folding [endoplasmic reticulum] → r 0882 rvs complex [cytoplasm] | several | - | - | -
r_0898_1_fwd_complex_formation | KLMA 30031 folding[Golgi] [Golgi] → r 0898 1 fwd complex [cytoplasm] | several | - | - | -
r_0898_1_rvs_complex_formation | KLMA 30031 folding[Golgi] [Golgi] → r 0898 1 rvs complex [cytoplasm] | several | - | - | -
r_0898_2_fwd_complex_formation | KLMA 40267 folding[Golgi] [Golgi] → r 0898 2 fwd complex [cytoplasm] | several | - | - | -
r_0898_2_rvs_complex_formation | KLMA 40267 folding[Golgi] [Golgi] → r 0898 2 rvs complex [cytoplasm] | several | - | - | -
r_0899_fwd_complex_formation | KLMA_40509_folding [endoplasmic reticulum] → r 0899 fwd complex [cytoplasm] | several | - | - | -
r_0899_rvs_complex_formation | KLMA_40509_folding [endoplasmic reticulum] → r 0899 rvs complex [cytoplasm] | several | - | - | -
r_0900_1_fwd_complex_formation | KLMA_80063_folding [endoplasmic reticulum] → r 0900 1 fwd complex [cytoplasm] | several | - | - | -
r_0900_1_rvs_complex_formation | KLMA_80063_folding [endoplasmic reticulum] → r 0900 1 rvs complex [cytoplasm] | several | - | - | -
r_0900_2_fwd_complex_formation | KLMA_80064_folding [endoplasmic reticulum] → r 0900 2 fwd complex [cytoplasm] | several | - | - | -
r_0900_2_rvs_complex_formation | KLMA_80064_folding [endoplasmic reticulum] → r 0900 2 rvs complex [cytoplasm] | several | - | - | -
r_0901_1_fwd_complex_formation | KLMA_80063_folding [endoplasmic reticulum] → r 0901 1 fwd complex [cytoplasm] | several | - | - | -
r_0901_1_rvs_complex_formation | KLMA_80063_folding [endoplasmic reticulum] → r 0901 1 rvs complex [cytoplasm] | several | - | - | -
r_0901_2_fwd_complex_formation | KLMA_80064_folding [endoplasmic reticulum] → r 0901 2 fwd complex [cytoplasm] | several | - | - | -
r_0901_2_rvs_complex_formation | KLMA_80064_folding [endoplasmic reticulum] → r 0901 2 rvs complex [cytoplasm] | several | - | - | -
r_0902_1_fwd_complex_formation | KLMA 70427 folding[Golgi] [Golgi] → r 0902 1 fwd complex [cytoplasm] | several | - | - | -
r_0902_1_rvs_complex_formation | KLMA 70427 folding[Golgi] [Golgi] → r 0902 1 rvs complex [cytoplasm] | several | - | - | -
r_0902_2_fwd_complex_formation | KLMA 80225 folding[Golgi] [Golgi] → r 0902 2 fwd complex [cytoplasm] | several | - | - | -
r_0902_2_rvs_complex_formation | KLMA 80225 folding[Golgi] [Golgi] → r 0902 2 rvs complex [cytoplasm] | several | - | - | -
r_0902_3_fwd_complex_formation | KLMA 30349 folding[Golgi] [Golgi] → r 0902 3 fwd complex [cytoplasm] | several | - | - | -
r_0902_3_rvs_complex_formation | KLMA 30349 folding[Golgi] [Golgi] → r 0902 3 rvs complex [cytoplasm] | several | - | - | -
r_0903_1_fwd_complex_formation | KLMA 70427 folding[Golgi] [Golgi] → r 0903 1 fwd complex [cytoplasm] | several | - | - | -
r_0903_1_rvs_complex_formation | KLMA 70427 folding[Golgi] [Golgi] → r 0903 1 rvs complex [cytoplasm] | several | - | - | -
r_0903_2_fwd_complex_formation | KLMA 80225 folding[Golgi] [Golgi] → r 0903 2 fwd complex [cytoplasm] | several | - | - | -
r_0903_2_rvs_complex_formation | KLMA 80225 folding[Golgi] [Golgi] → r 0903 2 rvs complex [cytoplasm] | several | - | - | -
r_0903_3_fwd_complex_formation | KLMA 30349 folding[Golgi] [Golgi] → r 0903 3 fwd complex [cytoplasm] | several | - | - | -
r_0903_3_rvs_complex_formation | KLMA 30349 folding[Golgi] [Golgi] → r 0903 3 rvs complex [cytoplasm] | several | - | - | -
r_0904_fwd_complex_formation | KLMA_80062_folding [endoplasmic reticulum] → r 0904 fwd complex [cytoplasm] | several | - | - | -
r_0904_rvs_complex_formation | KLMA_80062_folding [endoplasmic reticulum] → r 0904 rvs complex [cytoplasm] | several | - | - | -
r_0905_fwd_complex_formation | KLMA_80062_folding [endoplasmic reticulum] → r 0905 fwd complex [cytoplasm] | several | - | - | -
r_0905_rvs_complex_formation | KLMA_80062_folding [endoplasmic reticulum] → r 0905 rvs complex [cytoplasm] | several | - | - | -
r_0906_1_fwd_complex_formation | KLMA 10739 folding[Golgi] [Golgi] → r 0906 1 fwd complex [cytoplasm] | several | - | - | -
r_0906_1_rvs_complex_formation | KLMA 10739 folding[Golgi] [Golgi] → r 0906 1 rvs complex [cytoplasm] | several | - | - | -
r_0906_2_fwd_complex_formation | KLMA 10350 folding[Golgi] [Golgi] → r 0906 2 fwd complex [cytoplasm] | several | - | - | -
r_0906_2_rvs_complex_formation | KLMA 10350 folding[Golgi] [Golgi] → r 0906 2 rvs complex [cytoplasm] | several | - | - | -
r_0907_1_fwd_complex_formation | KLMA 10739 folding[Golgi] [Golgi] → r 0907 1 fwd complex [cytoplasm] | several | - | - | -
r_0907_1_rvs_complex_formation | KLMA 10739 folding[Golgi] [Golgi] → r 0907 1 rvs complex [cytoplasm] | several | - | - | -
r_0907_2_fwd_complex_formation | KLMA 10350 folding[Golgi] [Golgi] → r 0907 2 fwd complex [cytoplasm] | several | - | - | -
r_0907_2_rvs_complex_formation | KLMA 10350 folding[Golgi] [Golgi] → r 0907 2 rvs complex [cytoplasm] | several | - | - | -
r_0908_5_fwd_complex_formation | KLMA_30539_folding [endoplasmic reticulum] → r 0908 5 fwd complex [cytoplasm] | several | - | - | -
r_0908_5_rvs_complex_formation | KLMA_30539_folding [endoplasmic reticulum] → r 0908 5 rvs complex [cytoplasm] | several | - | - | -
r_0909_fwd_complex_formation | KLMA_60067_folding [endoplasmic reticulum] → r 0909 fwd complex [cytoplasm] | several | - | - | -
r_0909_rvs_complex_formation | KLMA_60067_folding [endoplasmic reticulum] → r 0909 rvs complex [cytoplasm] | several | - | - | -
r_0912_complex_formation | KLMA_80045_folding [endoplasmic reticulum] → r 0912 complex [cytoplasm] | several | - | - | -
r_0924_2_fwd_complex_formation | KLMA_30461_folding [endoplasmic reticulum] → r 0924 2 fwd complex [cytoplasm] | several | - | - | -
r_0924_2_rvs_complex_formation | KLMA_30461_folding [endoplasmic reticulum] → r 0924 2 rvs complex [cytoplasm] | several | - | - | -
r_0931_2_fwd_complex_formation | KLMA 20484 folding [mitochondrion] → r 0931 2 fwd complex [cytoplasm] | several | - | - | -
r_0931_2_rvs_complex_formation | KLMA 20484 folding [mitochondrion] → r 0931 2 rvs complex [cytoplasm] | several | - | - | -
r_0953_2_complex_formation | KLMA 10640 folding [peroxisome] → r 0953 2 complex [cytoplasm] | several | - | - | -
r_0963_2_complex_formation | KLMA 30679 folding [mitochondrion] → r 0963 2 complex [cytoplasm] | several | - | - | -
r_0965_2_complex_formation | KLMA 10640 folding [peroxisome] → r 0965 2 complex [cytoplasm] | several | - | - | -
r_0967_2_complex_formation | KLMA 30679 folding [mitochondrion] → r 0967 2 complex [cytoplasm] | several | - | - | -
r_0970_1_complex_formation | KLMA 30105 folding [mitochondrion] → r 0970 1 complex [cytoplasm] | several | - | - | -
r_0970_2_complex_formation | KLMA 30148 folding [mitochondrion] → r 0970 2 complex [cytoplasm] | several | - | - | -
r_0971_complex_formation | KLMA_50578_folding [endoplasmic reticulum] → r 0971 complex [cytoplasm] | several | - | - | -
r_0972_complex_formation | KLMA 10804 folding [mitochondrion] → r 0972 complex [cytoplasm] | several | - | - | -
r_0985_fwd_complex_formation | KLMA 50095 folding [mitochondrion] → r 0985 fwd complex [cytoplasm] | several | - | - | -
r_0985_rvs_complex_formation | KLMA 50095 folding [mitochondrion] → r 0985 rvs complex [cytoplasm] | several | - | - | -
r_0986_fwd_complex_formation | KLMA 50581 folding [mitochondrion] → r 0986 fwd complex [cytoplasm] | several | - | - | -